A KEGG organism pathway
Organism: Brachyspira hyodysenteriae B204 (Prokaryotes > Bacteria > Spirochaetota > Brachyspira)
Projected from a reference pathway through KEGG orthologs, so not all of it need apply to this organism.
Only part of this genome's gene assignments is listed here.

Reactions
- Acetyl-CoA => Pyruvate. 2 Reduced ferredoxin + Acetyl-CoA + CO2 + 2 H+ <=> 2 Oxidized ferredoxin + Pyruvate + CoA (R01196, EC 1.2.7.11). Catalysed by 2-oxoglutarate/2-oxoacid ferredoxin oxidoreductase subunit beta: B204_001721.
- Pyruvate => Phosphoenolpyruvate. ATP + Pyruvate + Orthophosphate <=> AMP + Phosphoenolpyruvate + Diphosphate (R00206, EC 2.7.9.1). Catalysed by pyruvate, orthophosphate dikinase: ppdK (B204_000999).
- Succinyl-CoA => 2-Oxoglutarate. 2 Reduced ferredoxin + Succinyl-CoA + CO2 + 2 H+ <=> 2 Oxidized ferredoxin + 2-Oxoglutarate + CoA (R01197, EC 1.2.7.11, 1.2.7.3). Catalysed by 2-oxoglutarate/2-oxoacid ferredoxin oxidoreductase subunit beta: B204_001721.
- Acetyl-CoA <=> Acetyl phosphate. Acetyl-CoA + Orthophosphate <=> CoA + Acetyl phosphate (R00230, EC 2.3.1.8). Catalysed by phosphate acetyltransferase: pta (B204_000088).

Name of this pathway: Carbon fixation pathways in prokaryotes - Brachyspira hyodysenteriae B204
KEGG pathway bhyb00720
Class: Metabolism > Energy metabolism

Carbon fixation is an important pathway for autotrophs living in various environments. Plants and cyanobacteria fix CO2 as organic compounds using solar energy mainly by the reductive pentose phosphate cycle (also called Calvin cycle, Calvin-Benson cycle, or Calvin-Benson-Bassham cycle). There are, at least, five additional carbon fixation pathways known to exist in autotrophic bacteria and archaea, which differ in reducing compounds, energy source, and oxygen sensitivity of enzymes. (i) The reductive citric acid cycle (Arnon-Buchanan cycle) is found in microaerophiles and anaerobes, such as green sulfur bacteria. In one complete turn of this cycle, four molecules of CO2 are fixed by the enzymes that are sensitive to oxygen, resulting in the production of one molecule of oxaloacetate, which is itself an intermediate of the cycle. (ii) The reductive acetyl-CoA pathway (Wood-Ljungdahl pathway) is found in strictly anaerobic bacteria and archaea (Proteobacteria, Planctomycetes, Spirochaetes, and Euryarchaeota), some of which are methane-forming. A bifunctional enzyme, carbon monoxide dehydrogenase/acetyl-CoA synthase, catalyzes the reactions from CO2 to CO and from CO2 to a methyl group, and then to generate acetyl-CoA. (iii) The 3-hydroxypropionate bicycle is found in some green non-sulphur bacteria of the family Chloroflexaceae. In one complete turn of this bicycle, three molecules of bicarbonate are converted into one molecule of pyruvate. In addition, this bicycle provides the secondary benefit of useful intermediates for biosynthesis: acetyl-CoA, glyoxylate, and succinyl-CoA. (iv) The hydroxypropionate-hydroxybutyrate cycle is found in aerobic Crenarchaeota, Acidianus, Metallosphaera, and Sulfolobales. Some of the intermediates and the carboxylation reactions are the same as in the 3-hydroxypropionate bicycle. One complete turn of this cycle generates two molecules of acetyl-CoA, one of which is reutilized in the the cycle and the other is removed for cell material biosynthesis. (v) The dicarboxylate-hydroxybutyrate cycle was named after its intermediates: succinate (a kind of dicarboxylate) and hydroxybutyrate. This cycle has been found only in Ignicoccus hospitals, a strictly anaerobic hyperthermophilic archaea. Recent genome study suggests that this cycle may exist in Desulfurococcales (to which Ignicoccus belongs) and Thermoproteales (a taxon close to the origin of archaea). The first half of the cycle, from acetyl-CoA to succinate-CoA, corresponds to the reductive citric acid cycle and the latter half of the cycle, from succinate-CoA to two molecules of acetyl-CoA, corresponds to the hydroxypropionate-hydroxybutyrate cycle.

Modules complete in this genome
- Phosphate acetyltransferase-acetate kinase pathway, acetyl-CoA => acetate (M00579)
